Inositol phosphate metabolism in Treponema primitia (strain ATCC BAA-887 / DSM 12427 / ZAS-2)
Subsystem of Path2Models BMID000000140242, a genome-scale metabolic model of Treponema primitia (strain ATCC BAA-887 / DSM 12427 / ZAS-2). It holds 12 reactions and 10 genes.
The model assigns no subsystems; reactions are grouped by the KEGG pathway of their KEGG reaction, so a group may be only a fragment of its pathway. Arrows are two-way because the pipeline did not curate directions.

- glycerone phosphate <=> D-glyceraldehyde 3-phosphate in the intracellular. D-glyceraldehyde-3-phosphate aldose-ketose-isomerase (EC 5.3.1.1), encoded by TREPR_2452 or MetaCyc_GH5L_1630_MONOMER. KEGG R01015.
- H2O + 1D-myo-inositol 4-phosphate(2-) <=> myo-inositol + phosphate in the intracellular. 1D-myo-Inositol 4-phosphate phosphohydrolase (EC 3.1.3.25), encoded by TREPR_0660 or MetaCyc_GH5L_3318_MONOMER. KEGG R01186.
- H2O + 1D-myo-inositol 3-phosphate(2-) <=> myo-inositol + phosphate in the intracellular. 1D-myo-Inositol 3-phosphate phosphohydrolase (EC 3.1.3.25), encoded by TREPR_0660 or MetaCyc_GH5L_3318_MONOMER. KEGG R01187.
- H(+) + NADH(2-) + 2,4,6/3,5-pentahydroxycyclohexanone <=> myo-inositol + NAD(+) in the intracellular. myo-Inositol:NAD+ 2-oxidoreductase (EC 1.1.1.18), encoded by TREPR_0399 or TREPR_0408. KEGG R01183.
- H2O + 1D-myo-inositol 1-phosphate(2-) <=> myo-inositol + phosphate in the intracellular. 1D-myo-Inositol 1-phosphate phosphohydrolase (EC 3.1.3.25), encoded by TREPR_0660. KEGG R01185.
- H(+) + NADH(2-) + 2D-2,3,5/4,6-pentahydroxycyclohexanone <=> 1D-chiro-inositol + NAD(+) in the intracellular. D-chiro-inositol:NAD+ oxidoreductase (EC 1.1.1.18, 1.1.1.n6), encoded by TREPR_0399 or TREPR_0408. KEGG R09951.
- CoA + 3-oxopropanoate + NAD(+) <=> NADH(2-) + CO(2) + acetyl-CoA(4-) in the intracellular. 3-Oxopropanoate:NAD+ oxidoreductase (decarboxylating, CoA-acetylating) (EC 1.2.1.-, 1.2.1.18, 1.2.1.27), no gene assigned. KEGG R00705.
- CO(2) + acetyl-CoA(4-) + NADPH <=> CoA + 3-oxopropanoate + NADP(+) in the intracellular. 3-Oxopropanoate:NADP+ oxidoreductase (decarboxylating, CoA-acetylating) (EC 1.2.1.-, 1.2.1.18), encoded by MetaCyc_GH5L_3571_MONOMER. KEGG R00706.
- H(+) + 3D-3,5/4-trihydroxycyclohexane-1,2-dione + H2O <=> H(+) + 5-deoxy-D-glucuronate in the intracellular. 3D-(3,5/4)-Trihydroxycyclohexane-1,2-dione acylhydrolase (decyclizing) (EC 3.7.1.-, 3.7.1.n2), encoded by TREPR_0397. KEGG R08603.
- 5-dehydro-2-deoxy-D-gluconate <=> 5-deoxy-D-glucuronate in the intracellular. 5-Deoxy-glucuranate isomerase (EC 5.3.1.-, 5.3.1.n1), encoded by TREPR_0398. KEGG R08503.
- 2,4,6/3,5-pentahydroxycyclohexanone <=> 2D-2,3,5/4,6-pentahydroxycyclohexanone in the intracellular. R09952 (EC 5.3.99.-, 5.3.99.n1), encoded by TREPR_0400. KEGG R09952.
- beta-D-glucose 6-phosphate(2-) <=> 1D-myo-inositol 3-phosphate(2-) in the intracellular. 1D-myo-inositol-3-phosphate lyase (isomerizing) (EC 5.5.1.4), no gene assigned. KEGG R07324.